Novobiocin biosynthesis in Bacillus megaterium WSH-002
Subsystem of Path2Models BMID000000142083, a genome-scale metabolic model of Bacillus megaterium WSH-002. It holds 2 reactions and 3 genes.
The model assigns no subsystems; reactions are grouped by the KEGG pathway of their KEGG reaction, so a group may be only a fragment of its pathway. Arrows are two-way because the pipeline did not curate directions.

- 2-oxoglutarate + L-tyrosine zwitterion <-> 3-(4-hydroxyphenyl)pyruvate + L-glutamate in the intracellular. L-tyrosine:2-oxoglutarate aminotransferase (EC 2.6.1.1, 2.6.1.5, 2.6.1.57, 2.6.1.9), encoded by BMWSH_3833 or BMWSH_0913. KEGG R00734.
- prephenate + NAD(+) <-> NADH(2-) + CO(2) + 3-(4-hydroxyphenyl)pyruvate in the intracellular. Prephenate:NAD+ oxidoreductase(decarboxylating) (EC 1.3.1.12, 1.3.1.43, 1.3.1.52), encoded by BMWSH_0914. KEGG R01728.

Genes: BMWSH_3833, BMWSH_0913, BMWSH_0914